Galactose metabolism in an organism or community that the file does not name
Subsystem of Model Exported from COBRA Toolbox (ssbio/Treponema_pallidum_Nichols), a genome-scale metabolic model of an organism or community that the file does not name. It holds 5 reactions and 3 genes.
The model file names no subsystems; reactions are grouped by the subsystem or pathway that their identifiers have in BiGG, VMH, KEGG or MetaCyc, so a group may be only a fragment of its pathway.

- ATP + Galactose -> H+ + ADP + D-Galactose 1-phosphate in the cytosol. ATP:D-galactose 1-phosphotransferase (EC 2.7.1.6), encoded by TPANIC_RS02045.
- ATP + D-Tagatose 6-phosphate -> H+ + ADP + D-Tagatose 1,6-biphosphate in the cytosol. ATP:D-tagatose-6-phosphate 1-phosphotransferase (EC 2.7.1.144, 2.7.1.11, 2.7.1.56), encoded by TPANIC_RS00530.
- H+ + ADP + D-Tagatose 1,6-biphosphate -> ATP + D-Tagatose 6-phosphate in the cytosol. ATP:D-tagatose-6-phosphate 1-phosphotransferase (EC 2.7.1.144, 2.7.1.11, 2.7.1.56), encoded by TPANIC_RS00530.
- Dulcose + Protein N-pros-phosphohistidine -> Galactitol 1-phosphate + Protein histidine in the cytosol. Protein-N(pai)-phosphohistidine:sugar N(pai)-phosphotransferase (EC 2.7.1.69), encoded by TPANIC_RS00415.
- Galactitol 1-phosphate + Protein histidine -> Dulcose + Protein N-pros-phosphohistidine in the cytosol. Protein-N(pai)-phosphohistidine:sugar N(pai)-phosphotransferase (EC 2.7.1.69), encoded by TPANIC_RS00415.